AGORA2 Helicobacter pylori Hp M5: Phenylalanine metabolism
Organism: Helicobacter pylori Hp M5
10 reactions and 12 genes.
Reactions are grouped by the subsystem they have in other AGORA2 strains.

1. 3-deoxy-D-arabino-heptulosonate 7-phosphate synthetase, EC 4.1.2.15
   D-Erythrose 4-phosphate + Water + Phosphoenolpyruvate => 2-Dehydro-3-deoxy-D-arabino-heptonate 7-phosphate + hydrogenphosphate  (cytoplasm)
   Genes: AYS29_RS01710 and unknown genes

2. 3-dehydroquinate synthase, EC 4.2.3.4
   2-Dehydro-3-deoxy-D-arabino-heptonate 7-phosphate => 3-Dehydroquinate + hydrogenphosphate  (cytoplasm)
   Genes: WP_001156360.1 or AYS29_RS02435

3. 3-dehydroquinate dehydratase, irreversible, EC 4.2.1.10
   3-Dehydroquinate => 3-Dehydroshikimate + Water  (cytoplasm)
   Genes: AYS29_RS03040 or WP_000699284.1

4. shikimate dehydrogenase, EC 1.1.1.25
   3-Dehydroshikimate + proton + Nicotinamide adenine dinucleotide phosphate - reduced <=> Nicotinamide adenine dinucleotide phosphate + Shikimate  (cytoplasm)
   Genes: AYS29_RS07035 or WP_000769613.1

5. shikimate kinase, EC 2.7.1.71
   ATP + Shikimate => ADP + proton + Shikimate 5-phosphate  (cytoplasm)
   Genes: 992121.3.386_1.peg

6. 3-phosphoshikimate 1-carboxyvinyltransferase, EC 2.5.1.19
   Phosphoenolpyruvate + Shikimate 5-phosphate <=> 5-O-(1-Carboxyvinyl)-3-phosphoshikimate + hydrogenphosphate  (cytoplasm)
   Genes: 992121.3.757_6.peg

7. chorismate synthase, EC 4.2.3.5
   5-O-(1-Carboxyvinyl)-3-phosphoshikimate => chorismate + hydrogenphosphate  (cytoplasm)
   Genes: 992121.3.974_9.peg

8. chorismate mutase, EC 5.4.99.5
   chorismate => Prephenate  (cytoplasm)
   Genes: 992121.3.520_10.peg

9. L-arogenate:2-oxoglutarate aminotransferase, EC 2.6.1.57
   L-Arogenate + Oxaloacetate <=> L-aspartate + Prephenate  (cytoplasm)
   Genes: 992121.3.982_21.peg

10. Phenylalanine Transaminase, EC 2.6.1.1, 2.6.1.42, 2.6.1.5, 2.6.1.57, 2.6.1.58, 2.6.1.9
   2-Oxoglutarate + L-phenylalanine <=> L-glutamate + keto-phenylpyruvate  (cytoplasm)
   Genes: 992121.3.982_21.peg

Genes: 992121.3.520_10.peg, 992121.3.974_9.peg, AYS29_RS01710, WP_001156360.1, AYS29_RS02435, AYS29_RS03040, WP_000699284.1, 992121.3.982_21.peg, 992121.3.757_6.peg, AYS29_RS07035, WP_000769613.1, 992121.3.386_1.peg